Membrane bioenergetics in an organism or community that the file does not name
Subsystem of L_vaginalis (behzadk/ParaGEM), a genome-scale metabolic model of an organism or community that the file does not name. It holds 3 reactions and 4 genes.
The model file names no subsystems; reactions are grouped by the subsystem or pathway that their identifiers have in BiGG, VMH, KEGG or MetaCyc, so a group may be only a fragment of its pathway.

1. FMN reductase  NADPH dependent (FMNRy)
   FMN + H+ + Nicotinamide adenine dinucleotide phosphate - reduced → Nicotinamide adenine dinucleotide phosphate + Flavin mononucleotide reduced  (cytosol)
   Genes: EEJ40642_1

2. Menaquinol oxidase  71 protons (CYTB_B2)
   2 H+ [cytosol] + 0.5 O2 [cytosol] + Menaquinol 7 [cytosol] → H2O [cytosol] + 2 H+ [extracellular space] + Menaquinone 7 [cytosol]
   Genes: EEJ40750_1 and EEJ40751_1

3. NADH dehydrogenase  Menaquinone 7  no proton (NADH4)
   H+ + Nicotinamide adenine dinucleotide - reduced + Menaquinone 7 → Nicotinamide adenine dinucleotide + Menaquinol 7  (cytosol)
   Genes: EEJ40754_1

Genes: EEJ40750_1, EEJ40751_1, EEJ40642_1, EEJ40754_1